AGORA2 Salmonella enterica subsp enterica serovar Pomona str ATCC 10729: Fructose and mannose metabolism
Organism: Salmonella enterica subsp enterica serovar Pomona str ATCC 10729
30 reactions and 57 genes.

- D-Allose + ATP <=> ADP + D-Allose 6-phosphate + H+ in the cytosol. ATP:D-allose 6-phosphotransferase, encoded by WP_000291341.1.
- D-Allose 6-phosphate <=> Allulose 6-phosphate in the cytosol. Allose 6-phosphate isomerase (EC 5.3.1.6), encoded by WP_000190181.1.
- beta-D-Fructose 2-phosphate + H2O <=> D-Fructose + H+ + phosphate in the cytosol. D-Fructose 2-phosphate phosphatase, encoded by WP_000830107.1.
- ATP + D-Fructose => ADP + D-Fructose 6-phosphate + H+ in the cytosol. Hexokinase (D-Fructose:ATP) (EC 2.7.1.1, 2.7.1.4), encoded by WP_001219286.1 or SEEPO729_RS21665.
- ADP + D-Fructose 6-phosphate <=> AMP + D-Fructose 1,6-bisphosphate + H+ in the cytosol. ADP:D-fructose-6-phosphate 1-phosphotransferase, encoded by WP_000844723.1 or SEEPO729_RS22560 or WP_000350272.1 or SEEPO729_RS00240.
- D-Mannitol 1-phosphate + NAD+ <=> D-Fructose 6-phosphate + H+ + NADH in the cytosol. mannitol-1-phosphate 5-dehydrogenase (EC 1.1.1.17), encoded by (SEEPO729_RS00755 or WP_000645385.1) or (WP_000645385.1 or SEEPO729_RS00755).
- D-Mannose 6-phosphate <=> D-Fructose 6-phosphate in the cytosol. Mannose-6-Phosphate Isomerase (EC 5.3.1.8), encoded by WP_001170620.1 or SEEPO729_RS21640 or SEEPO729_RS11780 or SEEPO729_RS08255.
- NAD+ + D-Sorbitol 6-phosphate <=> D-Fructose 6-phosphate + H+ + NADH in the cytosol. sorbitol-6-phosphate dehydrogenase (EC 1.1.1.140), encoded by SEEPO729_RS05135 or SEEPO729_RS05135.
- ATP + D-Fructose => ADP + D-Fructose 1-phosphate + H+ in the cytosol. Ketohexokinase (EC 2.7.1.3), encoded by SEEPO729_RS21320.
- D-Fructose 1-phosphate <=> Dihydroxyacetone phosphate + D-Glyceraldehyde in the cytosol. D-Fructose 1-Phosphate D-Glyceraldehyde-3-Phosphate-Lyase (EC 4.1.2.13), encoded by SEEPO729_RS03915 or WP_000440831.1.
- L-Fuculose 1-phosphate <=> Dihydroxyacetone phosphate + (S)-lactaldehyde in the cytosol. L-fuculose 1-phosphate aldolase (EC 4.1.2.17), encoded by SEEPO729_RS04435 or SEEPO729_RS02905.
- L-Rhamnulose 1-phosphate <=> Dihydroxyacetone phosphate + (S)-lactaldehyde in the cytosol. Rhamnulose-1-phosphate aldolase (EC 4.1.2.19), encoded by WP_001179685.1 or SEEPO729_RS21775.
- ATP + D-Glyceraldehyde => ADP + Glyceraldehyde 3-phosphate + H+ in the cytosol. Triokinase (EC 2.7.1.28), encoded by SEEPO729_RS06310 or WP_000706382.1 or SEEPO729_RS04520 or WP_000706486.1.
- D-glucose <=> D-Fructose in the cytosol. xylose isomerase (EC 5.3.1.5), encoded by (WP_001149570.1 or SEEPO729_RS00885) or (SEEPO729_RS20985 or WP_000790032.1).
- ATP + Erythritol <=> ADP + D-Erythritol 4-phosphate in the cytosol. ATP:erythritol 4-phosphotransferase, encoded by WP_000136809.1 or SEEPO729_RS21565.
- beta-D-fructofuranose 2,6-bisphosphate(4-) + H2O => D-Fructose 6-phosphate + phosphate in the cytosol. Fructose-2, 6-Bisphosphate 2-Phosphatase (EC 3.1.3.46), encoded by SEEPO729_RS18780 or SEEPO729_RS21470 or SEEPO729_RS16255.
- L-fucose <=> L-fuculose in the cytosol. L-fucose isomerase (EC 5.3.1.25), encoded by SEEPO729_RS04425 or WP_000724126.1.
- ATP + L-fuculose => ADP + L-Fuculose 1-phosphate + H+ in the cytosol. L-fuculokinase (EC 2.7.1.51), encoded by SEEPO729_RS04420 or WP_000806791.1.
- ATP + L-fucose => ADP + L-Fucose 1-phosphate + H+ in the cytosol. Fucokinase (EC 2.7.1.52), encoded by SEEPO729_RS07725 or WP_000091249.1 or WP_000640685.1.
- ATP + D-Mannose => ADP + H+ + D-Mannose 6-phosphate in the cytosol. Hexokinase (D-Mannose:ATP) (EC 2.7.1.1, 2.7.1.7), no gene assigned.
- D-Mannose 1-phosphate <=> D-Mannose 6-phosphate in the cytosol. Phosphomannomutase (EC 5.4.2.8), encoded by SEEPO729_RS08260.
- GDP + H+ + D-Mannose 1-phosphate => GDP-alpha-D-mannose(2-) + phosphate in the cytosol. Mannose-1-Phosphate Guanylyltransferase (GDP) (EC 2.7.7.22), encoded by SEEPO729_RS08255 or SEEPO729_RS08255.
- GDP-alpha-D-mannose(2-) => GDP-4-dehydro-6-deoxy-alpha-D-mannose(2-) + H2O in the cytosol. GDP-D-Mannose Dehydratase (EC 4.2.1.47), encoded by SEEPO729_RS08235 or WP_000048160.1.
- GDP-4-dehydro-6-deoxy-alpha-D-mannose(2-) + H+ + NADPH => GDP-L-fucose(2-) + NADP+ in the cytosol. GDP-L-Fucose Synthase (EC 1.1.1.271), encoded by SEEPO729_RS08240 or WP_001041702.1.
- H2O + mannotriose (beta-1,4) <=> D-Galactose + Melibiose in the cytosol. Alpha-galactosidase (EC 3.2.1.22), encoded by SEEPO729_RS20555.
- L-Rhamnose <=> L-Rhamnulose in the cytosol. L-rhamnose isomerase (EC 5.3.1.14), encoded by (SEEPO729_RS21770 or WP_000211474.1) or (SEEPO729_RS21770 or WP_000211474.1).
- ATP + L-Rhamnulose => ADP + H+ + L-Rhamnulose 1-phosphate in the cytosol. rhamnulokinase (EC 2.7.1.5), encoded by SEEPO729_RS21765 or WP_000143974.1.
- NAD+ + D-glucitol => D-Fructose + H+ + NADH in the cytosol. D-Sorbitol Dehydrogenase (D-Fructose Producing) (EC 1.1.1.14, 1.1.1.15), no gene assigned.
- H2O + NAD+ + Salicylaldehyde <=> 2 H+ + NADH + Salicylic acid, o-Hydroxybenzoic acid in the cytosol. salicylaldehyde:NAD+ oxidoreductase, encoded by SEEPO729_RS01480 or WP_000799940.1 or WP_001289141.1.
- NADPH + L-Sorbose 1-phosphate <=> NADP+ + D-Sorbitol 6-phosphate in the cytosol. L-sorbose 1-phosphate reductase (EC 1.1.1.-), encoded by WP_000853171.1.